Glyoxylate and dicarboxylate metabolism in an organism or community that the file does not name
Subsystem of Pseudomonas_E_qingdaonensis_S5_bc5__testmultiplegenomes.RAST.fbamodel (TheMEMOLab/SalmonMicrobialGenomeAtlas_SMGA), a genome-scale metabolic model of an organism or community that the file does not name. It holds 15 reactions and 37 genes.
The model file names no subsystems; reactions are grouped by the subsystem or pathway that their identifiers have in BiGG, VMH, KEGG or MetaCyc, so a group may be only a fragment of its pathway.

1. isocitrate glyoxylate lyase succinate forming, EC 4.1.3.1
   Isocitrate -> Succinate + Glyoxalate  (cytosol_0)
   Genes: Pseudomonas_E_qingdaonensis_S5_bc5__testmultiplegenomes.RAST.CDS.2823

2. Glycolate:NADP+ oxidoreductase, EC 1.1.1.26, 1.1.1.79
   NADPH + Glyoxalate + H+ -> NADP + Glycolate  (cytosol_0)
   Genes: Pseudomonas_E_qingdaonensis_S5_bc5__testmultiplegenomes.RAST.CDS.4113 or Pseudomonas_E_qingdaonensis_S5_bc5__testmultiplegenomes.RAST.CDS.4113

3. Glycolate oxygen 2 oxidoreductase, EC 1.1.3.15
   O2 + Glycolate -> H2O2 + Glyoxalate  (cytosol_0)
   Genes: Pseudomonas_E_qingdaonensis_S5_bc5__testmultiplegenomes.RAST.CDS.2940 or Pseudomonas_E_qingdaonensis_S5_bc5__testmultiplegenomes.RAST.CDS.2939 or Pseudomonas_E_qingdaonensis_S5_bc5__testmultiplegenomes.RAST.CDS.2938

4. Glycolate:NAD+ oxidoreductase, EC 1.1.1.26, 1.1.1.29, 1.1.99.14
   NADH + Glyoxalate + H+ -> NAD + Glycolate  (cytosol_0)
   Genes: Pseudomonas_E_qingdaonensis_S5_bc5__testmultiplegenomes.RAST.CDS.4113

5. glyoxylate carboxy lyase dimerizing tartronate semialdehyde forming, EC 4.1.1.47
   2 Glyoxalate + H+ -> CO2 + Tartronate semialdehyde  (cytosol_0)
   Genes: Pseudomonas_E_qingdaonensis_S5_bc5__testmultiplegenomes.RAST.CDS.1007 or Pseudomonas_E_qingdaonensis_S5_bc5__testmultiplegenomes.RAST.CDS.1008

6. Glycerate NAD plus oxidoreductase, EC 1.1.1.60
   NAD + Glycerate <-> NADH + H+ + Tartronate semialdehyde  (cytosol_0)
   Genes: Pseudomonas_E_qingdaonensis_S5_bc5__testmultiplegenomes.RAST.CDS.1005

7. hydroxypyruvate aldose ketose isomerase, EC 5.3.1.22
   Hydroxypyruvate <-> Tartronate semialdehyde  (cytosol_0)
   Genes: Pseudomonas_E_qingdaonensis_S5_bc5__testmultiplegenomes.RAST.CDS.1006

8. Glycerate NADP plus oxidoreductase, EC 1.1.1.60
   NADP + Glycerate <-> NADPH + H+ + Tartronate semialdehyde  (cytosol_0)
   Genes: Pseudomonas_E_qingdaonensis_S5_bc5__testmultiplegenomes.RAST.CDS.1005

9. 4 hydroxy 2 oxoglutarate glyoxylate lyase pyruvate forming, EC 4.1.3.16, 4.1.3.42
   4-Hydroxy-2-oxoglutarate <-> Pyruvate + Glyoxalate  (cytosol_0)
   Genes: Pseudomonas_E_qingdaonensis_S5_bc5__testmultiplegenomes.RAST.CDS.292 and Pseudomonas_E_qingdaonensis_S5_bc5__testmultiplegenomes.RAST.CDS.292

10. hydrogen-peroxide:hydrogen-peroxide oxidoreductase, EC 1.11.1.21, 1.11.1.6
   2 H2O + O2 -> 2 H2O2  (cytosol_0)
   Genes: (Pseudomonas_E_qingdaonensis_S5_bc5__testmultiplegenomes.RAST.CDS.1475 or Pseudomonas_E_qingdaonensis_S5_bc5__testmultiplegenomes.RAST.CDS.1474 or Pseudomonas_E_qingdaonensis_S5_bc5__testmultiplegenomes.RAST.CDS.1476) or (Pseudomonas_E_qingdaonensis_S5_bc5__testmultiplegenomes.RAST.CDS.4516 or Pseudomonas_E_qingdaonensis_S5_bc5__testmultiplegenomes.RAST.CDS.4517) or Pseudomonas_E_qingdaonensis_S5_bc5__testmultiplegenomes.RAST.CDS.5371

11. glycolaldehyde:NAD+ oxidoreductase, EC 1.2.1.21
   H2O + NAD + Glycolaldehyde -> NADH + 2 H+ + Glycolate  (cytosol_0)
   Genes: Pseudomonas_E_qingdaonensis_S5_bc5__testmultiplegenomes.RAST.CDS.2948

12. 10-Formyltetrahydrofolate amidohydrolase, EC 3.5.1.10
   H2O + 10-Formyltetrahydrofolate -> Formate + H+ + Tetrahydrofolate  (cytosol_0)
   Genes: Pseudomonas_E_qingdaonensis_S5_bc5__testmultiplegenomes.RAST.CDS.4718 or Pseudomonas_E_qingdaonensis_S5_bc5__testmultiplegenomes.RAST.CDS.3936

13. Formate:NAD+ oxidoreductase, EC 1.17.1.9, 1.2.1.2
   NAD + Formate -> NADH + CO2  (cytosol_0)
   Genes: (Pseudomonas_E_qingdaonensis_S5_bc5__testmultiplegenomes.RAST.CDS.4503 or Pseudomonas_E_qingdaonensis_S5_bc5__testmultiplegenomes.RAST.CDS.2514) or (Pseudomonas_E_qingdaonensis_S5_bc5__testmultiplegenomes.RAST.CDS.4508 or Pseudomonas_E_qingdaonensis_S5_bc5__testmultiplegenomes.RAST.CDS.4505 or Pseudomonas_E_qingdaonensis_S5_bc5__testmultiplegenomes.RAST.CDS.4506 or Pseudomonas_E_qingdaonensis_S5_bc5__testmultiplegenomes.RAST.CDS.4507) or (Pseudomonas_E_qingdaonensis_S5_bc5__testmultiplegenomes.RAST.CDS.5582 or Pseudomonas_E_qingdaonensis_S5_bc5__testmultiplegenomes.RAST.CDS.5581) or Pseudomonas_E_qingdaonensis_S5_bc5__testmultiplegenomes.RAST.CDS.2512 or (Pseudomonas_E_qingdaonensis_S5_bc5__testmultiplegenomes.RAST.CDS.4504 or Pseudomonas_E_qingdaonensis_S5_bc5__testmultiplegenomes.RAST.CDS.2513)

14. L-Glutamate:ferredoxin oxidoreductase (transaminating), EC 1.4.7.1
   2-Oxoglutarate + L-Glutamine + 2 H+ + 2 Reducedferredoxin -> 2 L-Glutamate + 2 Oxidizedferredoxin  (cytosol_0)
   Genes: Pseudomonas_E_qingdaonensis_S5_bc5__testmultiplegenomes.RAST.CDS.5615 or Pseudomonas_E_qingdaonensis_S5_bc5__testmultiplegenomes.RAST.CDS.3783

15. 2-Phosphoglycolate phosphohydrolase, EC 3.1.3.18
   H2O + 2-Phosphoglycolate -> Phosphate + Glycolate  (cytosol_0)
   Genes: (Pseudomonas_E_qingdaonensis_S5_bc5__testmultiplegenomes.RAST.CDS.5345 or Pseudomonas_E_qingdaonensis_S5_bc5__testmultiplegenomes.RAST.CDS.4595) or Pseudomonas_E_qingdaonensis_S5_bc5__testmultiplegenomes.RAST.CDS.3484 or Pseudomonas_E_qingdaonensis_S5_bc5__testmultiplegenomes.RAST.CDS.3484 or (Pseudomonas_E_qingdaonensis_S5_bc5__testmultiplegenomes.RAST.CDS.3345 or Pseudomonas_E_qingdaonensis_S5_bc5__testmultiplegenomes.RAST.CDS.3346)

Genes: Pseudomonas_E_qingdaonensis_S5_bc5__testmultiplegenomes.RAST.CDS.2823, Pseudomonas_E_qingdaonensis_S5_bc5__testmultiplegenomes.RAST.CDS.4113, Pseudomonas_E_qingdaonensis_S5_bc5__testmultiplegenomes.RAST.CDS.1475, Pseudomonas_E_qingdaonensis_S5_bc5__testmultiplegenomes.RAST.CDS.1474, Pseudomonas_E_qingdaonensis_S5_bc5__testmultiplegenomes.RAST.CDS.1476, Pseudomonas_E_qingdaonensis_S5_bc5__testmultiplegenomes.RAST.CDS.4516, Pseudomonas_E_qingdaonensis_S5_bc5__testmultiplegenomes.RAST.CDS.4517, Pseudomonas_E_qingdaonensis_S5_bc5__testmultiplegenomes.RAST.CDS.5371, Pseudomonas_E_qingdaonensis_S5_bc5__testmultiplegenomes.RAST.CDS.4503, Pseudomonas_E_qingdaonensis_S5_bc5__testmultiplegenomes.RAST.CDS.2514, Pseudomonas_E_qingdaonensis_S5_bc5__testmultiplegenomes.RAST.CDS.4508, Pseudomonas_E_qingdaonensis_S5_bc5__testmultiplegenomes.RAST.CDS.4505, Pseudomonas_E_qingdaonensis_S5_bc5__testmultiplegenomes.RAST.CDS.4506, Pseudomonas_E_qingdaonensis_S5_bc5__testmultiplegenomes.RAST.CDS.4507, Pseudomonas_E_qingdaonensis_S5_bc5__testmultiplegenomes.RAST.CDS.5582, Pseudomonas_E_qingdaonensis_S5_bc5__testmultiplegenomes.RAST.CDS.5581, Pseudomonas_E_qingdaonensis_S5_bc5__testmultiplegenomes.RAST.CDS.2512, Pseudomonas_E_qingdaonensis_S5_bc5__testmultiplegenomes.RAST.CDS.4504, Pseudomonas_E_qingdaonensis_S5_bc5__testmultiplegenomes.RAST.CDS.2513, Pseudomonas_E_qingdaonensis_S5_bc5__testmultiplegenomes.RAST.CDS.1005, Pseudomonas_E_qingdaonensis_S5_bc5__testmultiplegenomes.RAST.CDS.1006, Pseudomonas_E_qingdaonensis_S5_bc5__testmultiplegenomes.RAST.CDS.2948, Pseudomonas_E_qingdaonensis_S5_bc5__testmultiplegenomes.RAST.CDS.1007, Pseudomonas_E_qingdaonensis_S5_bc5__testmultiplegenomes.RAST.CDS.1008, Pseudomonas_E_qingdaonensis_S5_bc5__testmultiplegenomes.RAST.CDS.2940, Pseudomonas_E_qingdaonensis_S5_bc5__testmultiplegenomes.RAST.CDS.2939, Pseudomonas_E_qingdaonensis_S5_bc5__testmultiplegenomes.RAST.CDS.2938, Pseudomonas_E_qingdaonensis_S5_bc5__testmultiplegenomes.RAST.CDS.292, Pseudomonas_E_qingdaonensis_S5_bc5__testmultiplegenomes.RAST.CDS.4718, Pseudomonas_E_qingdaonensis_S5_bc5__testmultiplegenomes.RAST.CDS.3936, Pseudomonas_E_qingdaonensis_S5_bc5__testmultiplegenomes.RAST.CDS.5615, Pseudomonas_E_qingdaonensis_S5_bc5__testmultiplegenomes.RAST.CDS.3783, Pseudomonas_E_qingdaonensis_S5_bc5__testmultiplegenomes.RAST.CDS.5345, Pseudomonas_E_qingdaonensis_S5_bc5__testmultiplegenomes.RAST.CDS.4595, Pseudomonas_E_qingdaonensis_S5_bc5__testmultiplegenomes.RAST.CDS.3484, Pseudomonas_E_qingdaonensis_S5_bc5__testmultiplegenomes.RAST.CDS.3345, Pseudomonas_E_qingdaonensis_S5_bc5__testmultiplegenomes.RAST.CDS.3346